One subsystem of AGORA2 Staphylococcus epidermidis M23864W2grey, a genome-scale metabolic model of Staphylococcus epidermidis M23864W2grey, version 2.01: 3 reactions and 2 genes.

- CMP-N-acetyl-beta-neuraminate(2-) + alpha-N-acetylneuraminosyl-(2->3)-beta-D-galactosyl-(1->4)-beta-D-glucosylceramide(1-) <-> CMP + GD3 + H+ in the cytosol. CMP-N-acetylneuraminate:alpha-N-acetylneuraminyl-2,3-beta-D-galactoside alpha-2,8-N-acetylneuraminyltransferase, encoded by HMPREF0794_RS09840.
- alpha-N-Acetylneuraminyl-2,3-beta-D-galactosyl-R + CMP-N-acetyl-beta-neuraminate(2-) <-> alpha-N-Acetylneuraminyl-2,8-alpha-N-acetylneuraminyl-2,3-beta-D- galactosyl-R + CMP + H+ in the cytosol. CMP-N-acetylneuraminate:alpha-N-acetylneuraminyl-2,3-beta-D-galactoside alpha-2,8-N-acetylneuraminyltransferase, encoded by HMPREF0794_RS09840.
- ganglioside GM1 + H2O <-> N-Acetyl-D-galactosaminyl-1,4-beta-N-acetylneuraminyl-2,3-alpha-D- galactosyl-1,4-beta-D-glucosylceramide + D-Galactose in the cytosol. D-Galactosyl-N-acetyl-D-galactosaminyl-(N-acetylneuraminyl)-D- galactosyl-D-glucosylceramide galactohydrolase, encoded by HMPREF0794_RS11180.

Genes: HMPREF0794_RS09840, HMPREF0794_RS11180

Subsystem: N-glycan degradation